# Cardiolipin Biosynthesis CL(i-13:0/18:2(9Z,11Z)/a-17:0/i-22:0) (SMP0055008, PW055916)

Organism: Homo sapiens
Category: Disease

## Summary
Cardiolipin (CL) is an important component of the inner mitochondrial membrane where it constitutes about 20% of the total lipid composition. It is essential for the optimal function of numerous enzymes that are involved in mitochondrial energy metabolism. (Wikipedia) Cardiolipin biosynthesis occurs mainly in the mitochondria, but there also exists an alternative synthesis route for CDP-diacylglycerol that takes place in the endoplasmic reticulum. This second route may supplement this pathway. All membrane-localized enzymes are coloured dark green in the image. First, dihydroxyacetone phosphate (or glycerone phosphate) from glycolysis is used by the cytosolic enzyme glycerol-3-phosphate dehydrogenase [NAD(+)] to synthesize sn-glycerol 3-phosphate. Second, the mitochondrial outer membrane enzyme glycerol-3-phosphate acyltransferase esterifies an acyl-group to the sn-1 position of sn-glycerol 3-phosphate to form 1-acyl-sn-glycerol 3-phosphate (lysophosphatidic acid or LPA). Third, the enzyme 1-acyl-sn-glycerol-3-phosphate acyltransferase converts LPA into phosphatidic acid (PA or 1,2-diacyl-sn-glycerol 3-phosphate) by esterifying an acyl-group to the sn-2 position of the glycerol backbone. PA is then transferred to the inner mitochondrial membrane to continue cardiolipin synthesis. Fourth, magnesium-dependent phosphatidate cytidylyltransferase catalyzes the conversion of PA into CDP-diacylglycerol. Fifth, CDP-diacylglycerol--glycerol-3-phosphate 3-phosphatidyltransferase synthesizes phosphatidylglycerophosphate (PGP). Sixth, phosphatidylglycerophosphatase and protein-tyrosine phosphatase dephosphorylates PGP to form phosphatidylglycerol (PG). Last, cardiolipin synthase catalyzes the synthesis of cardiolipin by transferring a phosphatidyl group from a second CDP-diacylglycerol to PG. It requires a divalent metal cation cofactor. Newly synthesized cardiolipins undergo remodeling, a process carried out by the enzyme tafazzin. A mutated tafazzin gene disrupts this post-synthetic remodeling and causes Barth syndrome (BTHS), an X-linked human disease (PMID: 16973164). BTHS patients seem to lack acyl specificity and consequently, many potential cardiolipin species can exist (PMID: 16226238).

## Reactions
1. NADH + Dihydroxyacetone phosphate + Hydrogen Ion => NAD + Glycerol 3-phosphate; catalyst: Glycerol-3-phosphate dehydrogenase [NAD(+)], cytoplasmic (GPD1)
2. Isotridecanoyl-CoA + Glycerol 3-phosphate => Coenzyme A + LPA(i-13:0/0:0); catalyst: Glycerol-3-phosphate acyltransferase 1, mitochondrial (GPAM)
3. LPA(i-13:0/0:0) + (9Z,11Z)-Octadecadienoyl-CoA => PA(i-13:0/18:2(9Z,11Z)) + Coenzyme A; catalyst: 1-acyl-sn-glycerol-3-phosphate acyltransferase epsilon (AGPAT5)
4. PA(i-13:0/18:2(9Z,11Z)) + Cytidine triphosphate => CDP-DG(i-13:0/18:2(9Z,11Z)) + Pyrophosphate; catalyst: Phosphatidate cytidylyltransferase 2 (CDS2); EC 2.7.7.41
5. CDP-DG(i-13:0/18:2(9Z,11Z)) + Glycerol 3-phosphate => Cytidine monophosphate + PGP(i-13:0/18:2(9Z,11Z)); catalyst: CDP-diacylglycerol--glycerol-3-phosphate 3-phosphatidyltransferase, mitochondrial (PGS1); EC 2.7.8.5
6. Water + PGP(i-13:0/18:2(9Z,11Z)) => PG(i-13:0/18:2(9Z,11Z)) + Phosphate; catalyst: Phosphatidylglycerophosphatase and protein-tyrosine phosphatase 1 (PTPMT1)
7. PG(i-13:0/18:2(9Z,11Z)) + CDP-DG(a-17:0/i-22:0) => CL(i-13:0/18:2(9Z,11Z)/a-17:0/i-22:0) + Cytidine monophosphate; catalyst: Cardiolipin synthase (CRLS1)

## Linked pathways
Glycolysis via Dihydroxyacetone phosphate

## Proteins
Phosphatidate cytidylyltransferase 2 (CDS2, O95674); Cardiolipin synthase (CRLS1, Q9UJA2); CDP-diacylglycerol--glycerol-3-phosphate 3-phosphatidyltransferase, mitochondrial (PGS1, Q32NB8); Glycerol-3-phosphate acyltransferase 1, mitochondrial (GPAM, Q9HCL2); Glycerol-3-phosphate dehydrogenase [NAD(+)], cytoplasmic (GPD1, P21695); Phosphatidylglycerophosphatase and protein-tyrosine phosphatase 1 (PTPMT1, Q8WUK0); 1-acyl-sn-glycerol-3-phosphate acyltransferase epsilon (AGPAT5, Q9NUQ2)

## Metabolites
(9Z,11Z)-Octadecadienoyl-CoA; CDP-DG(a-17:0/i-22:0); CDP-DG(i-13:0/18:2(9Z,11Z)); CL(i-13:0/18:2(9Z,11Z)/a-17:0/i-22:0); Coenzyme A; Cytidine monophosphate; Cytidine triphosphate; Dihydroxyacetone phosphate; Glycerol 3-phosphate; Hydrogen Ion; Isotridecanoyl-CoA; LPA(i-13:0/0:0); NAD; NADH; PA(i-13:0/18:2(9Z,11Z)); PG(i-13:0/18:2(9Z,11Z)); PGP(i-13:0/18:2(9Z,11Z)); Phosphate; Pyrophosphate; Water

## References
PMID 16678169, PMID 21173190, PMID 22409430, PMID 18238778, PMID 16460752, PMID 24549054, PMID 7772607, PMID 14702039, PMID 17974005